# Base excision repair - Mycobacterium tuberculosis HKBS1
KEGG pathway mtq03410
Organism: Mycobacterium tuberculosis HKBS1 (Prokaryotes > Bacteria > Actinomycetota > Mycobacterium)
The steps and any description are KEGG's general ones. This genome's genes are matched to them by orthology.
Class: Genetic Information Processing > Replication and repair

Genes
nth (HKBS1_3890): ultraviolet N-glycosylase/AP lyase [K10773; EC 3.2.2.-, 4.2.99.18]
ung (HKBS1_3133): uracil-DNA glycosylase [K03648; EC 3.2.2.27]
mutY (HKBS1_3802): putative A/G-specific adenine glycosylase [K03575; EC 3.2.2.31]
mpg (HKBS1_1782): 3-methyladenine DNA glycosylase [K03652; EC 3.2.2.21]
HKBS1_0992: formamidopyrimidine-DNA-glycosylase [K10563; EC 3.2.2.23, 4.2.99.18]
fpg (HKBS1_3077): formamidopyrimidine-DNA glycosylase [K10563; EC 3.2.2.23, 4.2.99.18]
HKBS1_2609: formamidopyrimidine-DNA glycosylase [K05522; EC 3.2.2.-, 4.2.99.18]
nei (HKBS1_3485): endonuclease VIII [K05522; EC 3.2.2.-, 4.2.99.18]
alkA (HKBS1_1403): ada regulatory protein AlkA [K13529; EC 3.2.2.21]
tagA (HKBS1_1291): DNA-3-methyladenine glycosidase I [K01246; EC 3.2.2.20]
HKBS1_1341: hypothetical protein [K21929; EC 3.2.2.27]
xthA (HKBS1_0444): exodeoxyribonuclease III protein [K01142; EC 3.1.11.2]
HKBS1_0705: endonuclease IV [K01151; EC 3.1.21.2]
polA (HKBS1_1722): DNA polymerase I [K02335; EC 2.7.7.7]
ligA (HKBS1_3173): NAD-dependent DNA ligase LigA [K01972; EC 6.5.1.2]
